AGORA 1.03 Clostridium difficile NAP08: Ubiquinone and other terpenoid-quinone biosynthesis
Organism: Clostridium difficile NAP08
3 reactions and 2 genes.

reaction | equation | compartment | EC | gene rule | PMID
S-adenosylmethione:2-demthylmenaquinone methyltransferase (menaquinone 8) | 2-Demethylmenaquinone 8 + S-Adenosyl-L-methionine <=> S-Adenosyl-L-homocysteine + H+ + Menaquinone 8 | cytosol | - | 525259.3.peg.2151 | -
2-heptaprenyl-1,4-naphthoquinone methyltransferase (EC 2.1.1.163) | S-Adenosyl-L-methionine + Demethylphylloquinone <=> S-Adenosyl-L-homocysteine + H+ + phylloquinone | cytosol | - | 525259.3.peg.2151 | -
R04987 | 2-Octaprenylphenol + H+ + NADPH + O2 => 2-Octaprenyl-6-hydroxyphenol + H2O + NADP+ | cytosol | - | 525259.3.peg.1431 | -

Genes: 525259.3.peg.2151, 525259.3.peg.1431